One subsystem of 2016_01_18_meoh_models (marichards/methanococcus), a genome-scale metabolic model of an organism or community that the file does not name: 8 reactions and 7 genes.

1. Chorismate pyruvate-lyase (amino-accepting), EC 4.1.3.27
   NH3 + Chorismate => H+ + H2O + Pyruvate + Anthranilate  (cytosol)
   Genes: mmp1006 and mmp1005

2. N-(5-Phospho-D-ribosyl)anthranilate:pyrophosphate, EC 2.4.2.18
   PRPP + Anthranilate => PPi + N-5-phosphoribosyl-anthranilate  (cytosol)
   Genes: mmp1007

3. N-(5-Phospho-beta-D-ribosyl)anthranilate ketol-isomerase, EC 5.3.1.24
   N-5-phosphoribosyl-anthranilate <=> 1-(2-carboxyphenylamino)-1-deoxyribulose 5-phosphate  (cytosol)
   Genes: mmp1004

4. 1-(2-Carboxyphenylamino)-1-deoxy-D-ribulose-5-phosphate, EC 4.1.1.48
   H+ + 1-(2-carboxyphenylamino)-1-deoxyribulose 5-phosphate => CO2 + H2O + Indoleglycerol phosphate  (cytosol)
   Genes: mmp1008

5. (1S,2R)-1-C-(indol-3-yl)glycerol 3-phosphate, EC 4.1.2.8, 4.2.1.20
   Indoleglycerol phosphate <=> Glyceraldehyde3-phosphate + indol  (cytosol)
   Genes: mmp1002 and mmp1003

6. L-Serine hydro-lyase (adding indoleglycerol-phosphate), EC 4.2.1.20
   L-Serine + indol => H2O + L-Tryptophan  (cytosol)
   Genes: mmp1002 and mmp1003

7. L-Serine hydro-lyase (adding indoleglycerol-phosphate), EC 4.2.1.20
   L-Serine + Indoleglycerol phosphate => H2O + Glyceraldehyde3-phosphate + L-Tryptophan  (cytosol)
   Genes: mmp1002 and mmp1003

8. Chorismate pyruvate-lyase (amino-accepting), EC 4.1.3.27
   L-Glutamine + Chorismate => H+ + L-Glutamate + Pyruvate + Anthranilate  (cytosol)
   Genes: mmp1006 and mmp1005

Genes: mmp1002, mmp1003, mmp1008, mmp1006, mmp1005, mmp1004, mmp1007

Subsystem: Tryptophan Synthesis